Organism: Saccharomyces cerevisiae
Category: Metabolite Pathway / Metabolic

Summary:
The biosynthesis of cardiolipin (CL) begins in the endoplasmic reticulum. Glycerone phosphate interacts with an NADPH resulting in the release of NADP and glycerol 3-phosphate. Glycerol 3-phosphate reacts with glycerol-3-phosphate O-acyltransferase resulting in the release of 1-acyl-sn-glycerol 3-phosphate (lysophosphatidic acid or LysoPA). The resulting compound reacts with an acyl-CoA via lysophosphatidate acyltransferase, resulting in the release of a phosphatidic acid (PA or 1,2-diacyl-sn-glycerol 3-phosphate). Phosphatidic acid is transported to the mitochondrial outer membrane. Once in, it gets transported into the mitochondrial inner membrane. The phosphatidic acid reacts with cytidine triphosphate through a phosphatidate cytidyltransferase resulting in the release of a CDP-diacylglycerol (CDP-DG). The resulting compound reacts with a glycerol 3-phosphate through a CDP-diacylglycerol-glycerol-3-phosphate 3-phosphatidyltransferase resulting in the release of cytidine monophosphate and phosphatidylglycerophosphate (PGP). PGP reacts with phosphatidylglycerophosphatase GEP4 resulting in the release of phosphatidylglycerol (PG). PG reacts with a CDP-DG through a cardiolipin synthase resulting in the release of CL and cytidine monophosphate. Cardiolipin remodelling begins with the removal of an acyl chain to form 1-monolysocardiolipin (1-MLCL) via the lipase Cld1p. This is followed by the enzyme Taz1p transferring an acyl chain from a phospholipid (e.g. phosphatidylcholine) to reform cardiolipin.

Reactions:
1. Hydrogen Ion + Glycerone phosphate + NADPH => NADP + Glycerol 3-phosphate
2. (2E)-Hexadecenoyl-CoA + Glycerol 3-phosphate => Coenzyme A + 1-palmitoylglycerol 3-phosphate; catalyst: Glycerol-3-phosphate O-acyltransferase (GPT2, SCT1)
3. Palmityl-CoA + 1-palmitoylglycerol 3-phosphate => Coenzyme A + PA(14:1(11Z)/14:1(9Z)); catalyst: oleoyl-CoA: lysophosphatidate acyltransferase (LOA1, ALE1, TGL4, SLC1, TGL5)
4. Transport: PA(14:1(11Z)/14:1(9Z)) [Mitochondrial Outer Membrane] => PA(14:1(11Z)/14:1(9Z)) [Inner Membrane]; transporter: Ups1/Mdm35p heterodimer (UPS1, MDM35)
5. Transport: PA(14:1(11Z)/14:1(9Z)) [Endoplasmic Reticulum] => PA(14:1(11Z)/14:1(9Z)) [Mitochondrial Outer Membrane]; transporter: ERMES COMPLEX (MMM1, MDM12, MDM10, MDM34)
6. PA(14:1(11Z)/14:1(9Z)) + Cytidine triphosphate + Hydrogen Ion => CDP-DG(14:1(11Z)/14:1(9Z)) + Pyrophosphate; catalyst: Phosphatidate cytidylyltransferase (CDS1, TAM41); EC 2.7.7.41
7. CDP-DG(14:1(11Z)/14:1(9Z)) + Glycerol 3-phosphate => Cytidine monophosphate + PGP(16:0/16:0) + Hydrogen Ion; catalyst: CDP-diacylglycerol--glycerol-3-phosphate 3-phosphatidyltransferase (PGS1); EC 2.7.8.5
8. Water + PGP(16:0/16:0) => PG(16:0/16:0) + Phosphate; catalyst: Phosphatidylglycerophosphatase GEP4, mitochondrial (GEP4); EC 3.1.3.27
9. PG(16:0/16:0) + CDP-DG(16:0/18:1(11Z)) => Cytidine monophosphate + Hydrogen Ion + CL(14:1(11Z)/14:1(9Z)/16:0/18:1(11Z)); catalyst: Cardiolipin synthase (CMP-forming) (CRD1); EC 2.7.8.41
10. CL(14:1(11Z)/14:1(9Z)/16:0/18:1(11Z)) => CL(14:1(11Z)/14:1(9Z)/16:0/18:1(11Z)) (the change is not specified)
11. CL(14:1(11Z)/14:1(9Z)/16:0/18:1(11Z)) => 1-MLCL(0:0/16:0/16:0/16:0); catalyst: lipase Cldp1 (CENPK1137D_3078)
12. 1-MLCL(0:0/16:0/16:0/16:0) => 2-MLCL(16:0/16:0/16:0/0:0)
13. 2-MLCL(16:0/16:0/16:0/0:0) => 2-MLCL(16:0/16:0/16:0/0:0) (the change is not specified)
14. 2-MLCL(16:0/16:0/16:0/0:0) => CL(14:1(11Z)/14:1(9Z)/16:0/18:1(11Z)); catalyst: transacylase Taz1p (CENPK1137D_1833)

Proteins:
Glycerol-3-phosphate O-acyltransferase 2 (GPT2, P36148); Glycerol-3-phosphate O-acyltransferase 1 (SCT1, P32784); acyl-CoA:lyso-phospholipid acyltransferase (ALE1, Q08548); Probable 1-acyl-sn-glycerol-3-phosphate acyltransferase (SLC1, P33333); Lipase 4 (TGL4, P36165); Lysophosphatidic acid:oleoyl-CoA acyltransferase 1 (LOA1, Q06508); Lipase 5 (TGL5, Q12043); CDP-diacylglycerol--glycerol-3-phosphate 3-phosphatidyltransferase (PGS1, P25578); Phosphatidate cytidylyltransferase, mitochondrial (TAM41, P53230); Phosphatidylglycerophosphatase GEP4, mitochondrial (GEP4, P38812); Protein UPS1, mitochondrial (UPS1, Q05776); Mitochondrial distribution and morphology protein 34 (MDM34, P53083); Phosphatidate cytidylyltransferase (CDS1, P38221); Mitochondrial distribution and morphology protein 35 (MDM35, O60200); Maintenance of mitochondrial morphology protein 1 (MMM1, P41800); Mitochondrial distribution and morphology protein 10 (MDM10, P18409); Mitochondrial distribution and morphology protein 12 (MDM12, Q92328); Cardiolipin synthase (CMP-forming) (CRD1, Q07560); lipase Cldp1 (CENPK1137D_3078, N1P9W4); transacylase Taz1p (CENPK1137D_1833, N1NWI7)

Metabolites:
(2E)-Hexadecenoyl-CoA; 1-MLCL(0:0/16:0/16:0/16:0); 1-palmitoylglycerol 3-phosphate; 2-MLCL(16:0/16:0/16:0/0:0); CDP-DG(14:1(11Z)/14:1(9Z)); CDP-DG(16:0/18:1(11Z)); CL(14:1(11Z)/14:1(9Z)/16:0/18:1(11Z)); Coenzyme A; Cytidine monophosphate; Cytidine triphosphate; Glycerol 3-phosphate; Glycerone phosphate; Hydrogen Ion; NADP; NADPH; PA(14:1(11Z)/14:1(9Z)); PG(16:0/16:0); PGP(16:0/16:0); Palmityl-CoA; Phosphate; Pyrophosphate; Water

References:
PMID 8196651, PMID 7961476, PMID 15210723, PMID 7476212, PMID 8789261, PMID 9169874, PMID 11544256, PMID 8196765, PMID 24374639, PMID 7608137, PMID 1332308, PMID 8972579, PMID 8203164

Pathway: Cardiolipin Biosynthesis CL(14:1(11Z)/14:1(9Z)/16:0/18:1(11Z)) (SMP0008714, PW009572)